AGORA2 Escherichia coli KTE115: Glycerophospholipid metabolism (part 2 of 2)
Organism: Escherichia coli KTE115
204 reactions and 72 genes.

- H+ + Phosphatidylserine (14-methyl-hexadecanoyl, anteiso-C17) => CO2 + Phosphatidylethanolamine (14-methyl-hexadecanoyl, anteiso-C17) in the cytosol. anteisoheptadecanoyl-phosphatidylserine decarboxylase (EC 4.1.1.65), encoded by WP_000934925.1 or A1Y1_RS02125.
- Glycerol 3-phosphate + H+ + fa1coa,Iso-C14:0 CoA Isotetradecanoyl-CoA => 1-isotetradecanoyl-sn-glycerol 3-phosphate (12-methyl-tridecanoyl, iso-C14) + CoA in the cytosol. isotetradecanoyl-glycerol-3-phosphate O-acyltransferase (EC 2.3.1.15), encoded by (A1Y1_RS02705 or WP_001272796.1) or (A1Y1_RS18035 and A1Y1_RS07760).
- 1-isotetradecanoyl-sn-glycerol 3-phosphate (12-methyl-tridecanoyl, iso-C14) + fa1coa,Iso-C14:0 CoA Isotetradecanoyl-CoA => CoA + H+ + 1,2-diisotetradecanoyl-sn-glycerol 3-phosphate (12-methyl-tridecanoyl, iso-C14) in the cytosol. isotetradecanoyl-1-acylglycerol-3-phosphate O-acyltransferase (EC 2.3.1.51), encoded by WP_000965711.1 or A1Y1_RS07970.
- CTP + H+ + 1,2-diisotetradecanoyl-sn-glycerol 3-phosphate (12-methyl-tridecanoyl, iso-C14) => CDP-1,2-diisotetradecanoylglycerol (12-methyl-tridecanoyl, iso-C14) + Diphosphate in the cytosol. isotetradecanoyl-phosphatidate cytidylyltransferase (EC 2.7.7.41), encoded by A1Y1_RS00150 or WP_019842250.1.
- CDP-1,2-diisotetradecanoylglycerol (12-methyl-tridecanoyl, iso-C14) + Glycerol 3-phosphate => CMP + H+ + Phosphatidylglycerophosphate (12-methyltridecanoyl, iso-C14) in the cytosol. isotetradecanoyl-CDPdiacylglycerolsn-glycerol-3-phosphate 3-phosphatidyltransferase (EC 2.7.8.5), encoded by A1Y1_RS13740 or WP_001160187.1.
- H2O + Phosphatidylglycerophosphate (12-methyltridecanoyl, iso-C14) => Phosphatidylglycerol (12-methyltridecanoyl, iso-C14) + phosphate in the cytosol. isotetradecanoyl-Phosphatidylglycerophosphate phosphohydrolase (EC 3.1.3.27), encoded by (A1Y1_RS21980 or WP_000154043.1) or (WP_001551012.1 or A1Y1_RS17165).
- CDP-1,2-diisotetradecanoylglycerol (12-methyl-tridecanoyl, iso-C14) + L-serine => CMP + H+ + Phosphatidylserine (12-methyl-tridecanoyl, iso-C14) in the cytosol. isotetradecanoyl-CDPdiacylglycerol-serine O-phosphatidyltransferase (EC 2.7.8.8), encoded by A1Y1_RS10275.
- H+ + Phosphatidylserine (12-methyl-tridecanoyl, iso-C14) => CO2 + Phosphatidylethanolamine (12-methyl-tridecanoyl, iso-C14) in the cytosol. isotetradecanoyl-phosphatidylserine decarboxylase (EC 4.1.1.65), encoded by WP_000934925.1 or A1Y1_RS02125.
- Glycerol 3-phosphate + H+ + fa3coa,Iso-C15:0 CoA Isopentadecanoyl-CoA => 1-isopentadecanoyl-sn-glycerol 3-phosphate (13-methyl-tetradecanoyl, iso-C15) + CoA in the cytosol. isopentadecanoyl-glycerol-3-phosphate O-acyltransferase (EC 2.3.1.15), encoded by (A1Y1_RS02705 or WP_001272796.1) or (A1Y1_RS07760 and A1Y1_RS18035).
- 1-isopentadecanoyl-sn-glycerol 3-phosphate (13-methyl-tetradecanoyl, iso-C15) + fa3coa,Iso-C15:0 CoA Isopentadecanoyl-CoA => CoA + H+ + 1,2-diisopentadecanoyl-sn-glycerol 3-phosphate (13-methyl-tetradecanoyl, iso-C15) in the cytosol. isopentadecanoyl-1-acylglycerol-3-phosphate O-acyltransferase (EC 2.3.1.51), encoded by A1Y1_RS07970 or WP_000965711.1.
- CTP + H+ + 1,2-diisopentadecanoyl-sn-glycerol 3-phosphate (13-methyl-tetradecanoyl, iso-C15) => CDP-1,2-diisopentadecanoylglycerol (13-methyl-tetradecanoyl, iso-C15) + Diphosphate in the cytosol. isopentadecanoyl-phosphatidate cytidylyltransferase (EC 2.7.7.41), encoded by A1Y1_RS00150 or WP_019842250.1.
- CDP-1,2-diisopentadecanoylglycerol (13-methyl-tetradecanoyl, iso-C15) + Glycerol 3-phosphate => CMP + H+ + Phosphatidylglycerophosphate (13-methyltetradecanoyl, iso-C15) in the cytosol. isopentadecanoyl-CDPdiacylglycerolsn-glycerol-3-phosphate 3-phosphatidyltransferase (EC 2.7.8.5), encoded by A1Y1_RS13740 or WP_001160187.1.
- H2O + Phosphatidylglycerophosphate (13-methyltetradecanoyl, iso-C15) => Phosphatidylglycerol (13-methyltetradecanoyl, iso-C15) + phosphate in the cytosol. isopentadecanoyl-Phosphatidylglycerophosphate phosphohydrolase (EC 3.1.3.27), encoded by (A1Y1_RS21980 or WP_000154043.1) or (A1Y1_RS17165 or WP_001551012.1).
- CDP-1,2-diisopentadecanoylglycerol (13-methyl-tetradecanoyl, iso-C15) + L-serine => CMP + H+ + Phosphatidylserine (13-methyl-tetradecanoyl, iso-C15) in the cytosol. isopentadecanoyl-CDPdiacylglycerol-serine O-phosphatidyltransferase (EC 2.7.8.8), encoded by A1Y1_RS10275.
- H+ + Phosphatidylserine (13-methyl-tetradecanoyl, iso-C15) => CO2 + Phosphatidylethanolamine (13-methyl-tetradecanoyl, iso-C15) in the cytosol. isopentadecanoyl-phosphatidylserine decarboxylase (EC 4.1.1.65), encoded by WP_000934925.1 or A1Y1_RS02125.
- Glycerol 3-phosphate + H+ + fa6coa,Iso-C16:0 CoA Isohexadecanoyl-CoA => 1-isohexadecanoyl-sn-glycerol 3-phosphate (14-methyl-pentadecanoyl, iso-C16) + CoA in the cytosol. isohexadecanoyl-glycerol-3-phosphate O-acyltransferase (EC 2.3.1.15), encoded by (A1Y1_RS02705 or WP_001272796.1) or (A1Y1_RS07760 and A1Y1_RS18035).
- 1-isohexadecanoyl-sn-glycerol 3-phosphate (14-methyl-pentadecanoyl, iso-C16) + fa6coa,Iso-C16:0 CoA Isohexadecanoyl-CoA => CoA + H+ + 1,2-diisohexadecanoyl-sn-glycerol 3-phosphate (14-methyl-pentadecanoyl, iso-C16) in the cytosol. isohexadecanoyl-1-acylglycerol-3-phosphate O-acyltransferase (EC 2.3.1.51), encoded by WP_000965711.1 or A1Y1_RS07970.
- CTP + H+ + 1,2-diisohexadecanoyl-sn-glycerol 3-phosphate (14-methyl-pentadecanoyl, iso-C16) => CDP-1,2-diisohexadecanoylglycerol (14-methyl-pentadecanoyl, iso-C16) + Diphosphate in the cytosol. isohexadecanoyl-phosphatidate cytidylyltransferase (EC 2.7.7.41), encoded by A1Y1_RS00150 or WP_019842250.1.
- CDP-1,2-diisohexadecanoylglycerol (14-methyl-pentadecanoyl, iso-C16) + Glycerol 3-phosphate => CMP + H+ + Phosphatidylglycerophosphate (14-methylpentadecanoyl, iso-C16) in the cytosol. isohexadecanoyl-CDPdiacylglycerolsn-glycerol-3-phosphate 3-phosphatidyltransferase (EC 2.7.8.5), encoded by WP_001160187.1 or A1Y1_RS13740.
- H2O + Phosphatidylglycerophosphate (14-methylpentadecanoyl, iso-C16) => Phosphatidylglycerol (14-methylpentadecanoyl, iso-C16) + phosphate in the cytosol. isohexadecanoyl-Phosphatidylglycerophosphate phosphohydrolase (EC 3.1.3.27), encoded by (WP_000154043.1 or A1Y1_RS21980) or (WP_001551012.1 or A1Y1_RS17165).
- CDP-1,2-diisohexadecanoylglycerol (14-methyl-pentadecanoyl, iso-C16) + L-serine => CMP + H+ + Phosphatidylserine (14-methyl-pentadecanoyl, iso-C16) in the cytosol. isohexadecanoyl-CDPdiacylglycerol-serine O-phosphatidyltransferase (EC 2.7.8.8), encoded by A1Y1_RS10275.
- H+ + Phosphatidylserine (14-methyl-pentadecanoyl, iso-C16) => CO2 + Phosphatidylethanolamine (14-methyl-pentadecanoyl, iso-C16) in the cytosol. isohexadecanoyl-phosphatidylserine decarboxylase (EC 4.1.1.65), encoded by WP_000934925.1 or A1Y1_RS02125.
- Glycerol 3-phosphate + fa11coa, Iso-C17:0 CoA Isoheptadecanoyl-CoA => 1-isoheptadecanoyl-sn-glycerol 3-phosphate (15-methyl-hexadecanoyl, iso-C17) + CoA in the cytosol. isoheptadecanoyl-glycerol-3-phosphate O-acyltransferase (EC 2.3.1.15), encoded by (A1Y1_RS02705 or WP_001272796.1) or (A1Y1_RS07760 and A1Y1_RS18035).
- 1-isoheptadecanoyl-sn-glycerol 3-phosphate (15-methyl-hexadecanoyl, iso-C17) + fa11coa, Iso-C17:0 CoA Isoheptadecanoyl-CoA => CoA + 1,2-diisoheptadecanoyl-sn-glycerol 3-phosphate (15-methyl-hexadecanoyl, iso-C17) in the cytosol. isoheptadecanoyl-1-acylglycerol-3-phosphate O-acyltransferase (EC 2.3.1.51), encoded by A1Y1_RS07970 or WP_000965711.1.
- CTP + H+ + 1,2-diisoheptadecanoyl-sn-glycerol 3-phosphate (15-methyl-hexadecanoyl, iso-C17) => CDP-1,2-diisoheptadecanoylglycerol (15-methyl-hexadecanoyl, iso-C17) + Diphosphate in the cytosol. isoheptadecanoyl-phosphatidate cytidylyltransferase (EC 2.7.7.41), encoded by WP_019842250.1 or A1Y1_RS00150.
- CDP-1,2-diisoheptadecanoylglycerol (15-methyl-hexadecanoyl, iso-C17) + Glycerol 3-phosphate => CMP + H+ + Phosphatidylglycerophosphate (15-methyl-hexadecanoyl, iso-C17) in the cytosol. isoheptadecanoyl-CDPdiacylglycerolsn-glycerol-3-phosphate 3-phosphatidyltransferase (EC 2.7.8.5), encoded by A1Y1_RS13740 or WP_001160187.1.
- H2O + Phosphatidylglycerophosphate (15-methyl-hexadecanoyl, iso-C17) => Phosphatidylglycerol (15-methyl-hexadecanoyl, iso-C17) + phosphate in the cytosol. isoheptadecanoyl-Phosphatidylglycerophosphate phosphohydrolase (EC 3.1.3.27), encoded by (WP_000154043.1 or A1Y1_RS21980) or (A1Y1_RS17165 or WP_001551012.1).
- CDP-1,2-diisoheptadecanoylglycerol (15-methyl-hexadecanoyl, iso-C17) + L-serine => CMP + H+ + Phosphatidylserine (15-methyl-hexadecanoyl, iso-C17) in the cytosol. isoheptadecanoyl-CDPdiacylglycerol-serine O-phosphatidyltransferase (EC 2.7.8.8), encoded by A1Y1_RS10275.
- H+ + Phosphatidylserine (15-methyl-hexadecanoyl, iso-C17) => CO2 + Phosphatidylethanolamine (15-methyl-hexadecanoyl, iso-C17) in the cytosol. isoheptadecanoyl-phosphatidylserine decarboxylase (EC 4.1.1.65), encoded by WP_000934925.1 or A1Y1_RS02125.
- Glycerol 3-phosphate + NAD+ <=> Dihydroxyacetone phosphate + H+ + NADH in the cytosol. Glycerol-3-Phosphate Dehydrogenase (NAD) (EC 1.1.1.94), encoded by A1Y1_RS05080 or A1Y1_RS05080.
- Dihydroxyacetone phosphate + H2O => glycerone + phosphate in the cytosol. Alkaline Phosphatase (EC 3.1.3.1), encoded by (A1Y1_RS22155 or WP_001445682.1) or WP_000114258.1.
- Acyl coenzyme A + Dihydroxyacetone phosphate <=> 1-acylglycerone 3-phosphate(2-) + CoA + H+ in the cytosol. Acyl-CoA:glycerone-phosphate O-acyltransferase, encoded by WP_001122782.1 or A1Y1_RS02875.
- Glycerol 3-phosphate + NADP+ => Dihydroxyacetone phosphate + H+ + NADPH in the cytosol. glycerol-3-phosphate dehydrogenase (NADP) (EC 1.1.1.94), encoded by A1Y1_RS05080 or A1Y1_RS05080.
- Glycerol 3-phosphate + Ubiquinone-8 => Dihydroxyacetone phosphate + Ubiquinol-8 in the cytosol. glycerol-3-phosphate dehydrogenase (ubiquinone-8) (EC 1.1.99.5), encoded by WP_001551774.1.
- Glycerol 3-phosphate + Menaquinone 8 => Dihydroxyacetone phosphate + Menaquinol 8 in the cytosol. glycerol-3-phosphate dehydrogenase (menaquinone-8) (EC 1.1.99.5), encoded by A1Y1_RS06115 or ((A1Y1_RS11860 or WP_001551377.1) and A1Y1_RS11865).
- 2-Demethylmenaquinone 8 + Glycerol 3-phosphate => 2-Demethylmenaquinol 8 + Dihydroxyacetone phosphate in the cytosol. glycerol-3-phosphate dehydrogenase (demethylmenaquinone-8) (EC 1.1.99.5), encoded by A1Y1_RS06115 or ((WP_001551377.1 or A1Y1_RS11860) and A1Y1_RS11865).
- FAD + Glycerol 3-phosphate => Dihydroxyacetone phosphate + FADH2 in the cytosol. glycerol 3 phosphate dehydrogenase FAD irreversible, encoded by (WP_001551377.1 or A1Y1_RS11860) or A1Y1_RS06115 or A1Y1_RS11865 or WP_001551774.1.
- CDP-1,2-ditetradecanoylglycerol + L-serine => CMP + H+ + phosphatidylserine (ditetradecanoyl, n-C14:0) in the cytosol. Phosphatidylserine syntase (n-C14:0) (EC 2.7.8.8), encoded by A1Y1_RS10275.
- H+ + phosphatidylserine (ditetradecanoyl, n-C14:0) => CO2 + phosphatidylethanolamine (ditetradecanoyl, n-C14:0) in the cytosol. Phosphatidylserine decarboxylase (n-C14:0) (EC 4.1.1.65), encoded by WP_000934925.1 or A1Y1_RS02125.
- N-Acyl-L-amino acid + H2O <=> R total + H+ + L-2-Amino acid in the cytosol. N-Acyl-L-amino-acid amidohydrolase, encoded by WP_001277806.1.
- ATP + CoA + Pimelate => AMP + Pimeloyl-CoA + Diphosphate in the cytosol. 6-carboxyhexanoate-CoA ligase (EC 6.2.1.14), no gene assigned.
- 1,2-Diacyl-sn-glycerol (didodecanoyl, n-C12:0) + ATP => ADP + H+ + 1,2-didodecanoyl-sn-glycerol 3-phosphate in the cytosol. diacylglycerol kinase (n-C12:0) (EC 2.7.1.107), encoded by WP_000002913.1 or A1Y1_RS02700.
- 1,2-Diacyl-sn-glycerol (ditetradecanoyl, n-C14:0) + ATP => ADP + H+ + 1,2-ditetradecanoyl-sn-glycerol 3-phosphate in the cytosol. diacylglycerol kinase (n-C14:0) (EC 2.7.1.107), encoded by WP_000002913.1 or A1Y1_RS02700.
- 1,2-Diacyl-sn-glycerol (ditetradec-7-enoyl, n-C14:1) + ATP => ADP + H+ + 1,2-ditetradec-7-enoyl-sn-glycerol 3-phosphate in the cytosol. diacylglycerol kinase (n-C14:1) (EC 2.7.1.107), encoded by WP_000002913.1 or A1Y1_RS02700.
- 1,2-Diacyl-sn-glycerol (dihexadecanoyl, n-C16:0) + ATP => ADP + H+ + 1,2-dihexadecanoyl-sn-glycerol 3-phosphate in the cytosol. diacylglycerol kinase (n-C16:0) (EC 2.7.1.107), encoded by A1Y1_RS02700 or WP_000002913.1.
- 1,2-Diacyl-sn-glycerol (dihexadec-9-enoyl, n-C16:1) + ATP => ADP + H+ + 1,2-dihexadec-9-enoyl-sn-glycerol 3-phosphate in the cytosol. diacylglycerol kinase (n-C16:1) (EC 2.7.1.107), encoded by A1Y1_RS02700 or WP_000002913.1.
- 1,2-Diacyl-sn-glycerol (dioctadecanoyl, n-C18:0) + ATP => ADP + H+ + 1,2-dioctadecanoyl-sn-glycerol 3-phosphate in the cytosol. diacylglycerol kinase (n-C18:0) (EC 2.7.1.107), encoded by A1Y1_RS02700 or WP_000002913.1.
- 1,2-Diacyl-sn-glycerol (dioctadec-11-enoyl, n-C18:1) + ATP => ADP + H+ + 1,2-dioctadec-11-enoyl-sn-glycerol 3-phosphate in the cytosol. diacylglycerol kinase (n-C18:1) (EC 2.7.1.107), encoded by WP_000002913.1 or A1Y1_RS02700.
- (2-Aminoethyl)phosphonate + CTP + H+ => CMP-2-aminoethylphosphonate + Diphosphate in the cytosol. Ethanolamine-Phosphate Cytidylyltransferase (EC 2.7.7.14), encoded by A1Y1_RS20715.
- sn-Glycero-3-phosphocholine + H2O => Choline + Glycerol 3-phosphate + H+ in the cytosol. Glycerophosphodiester Phosphodiesterase (Glycerophosphocholine) (EC 3.1.4.2, 3.1.4.46), encoded by (WP_000073563.1 or A1Y1_RS05995 or WP_000779071.1) or A1Y1_RS11875.
- Choline + NADP+ <=> betaine aldehyde + H+ + NADPH in the cytosol. Choline dehydrogenase (NADP), encoded by A1Y1_RS22395 or A1Y1_RS16075 or WP_001058802.1 or A1Y1_RS05195 or A1Y1_RS01595 or A1Y1_RS17365 or WP_001314371.1 or WP_000645205.1.
- cholesterol + Phosphatidylcholine => lysophosphatidylcholine + cholesterol ester in the cytosol. Phosphatidylcholine:Sterol O-Acyltransferase (EC 2.3.1.43), encoded by A1Y1_RS19830 or WP_001550861.1 or WP_000524940.1.
- 2-Acyl-Sn-Glycero-3-Phosphocholine <=> lysophosphatidylcholine in the cytosol. Lysolecithin 2,3-acylmutase, encoded by WP_000071137.1 or A1Y1_RS07210.
- 1,2-Dianteisoheptadecanoyl-sn-glycerol + ATP => ADP + H+ + 1,2-dianteisoheptadecanoyl-sn-glycerol 3-phosphate (14-methyl-hexadecanoyl, anteiso-C17) in the cytosol. anteisoheptadecanoyl-Diacylglycerol kinase (EC 2.7.1.107), encoded by WP_000002913.1 or A1Y1_RS02700.
- 1,2-Dianteisopentadecanoyl-sn-glycerol + ATP => ADP + H+ + 1,2-dianteisopentadecanoyl-sn-glycerol 3-phosphate (12-methyl-tetradecanoyl, anteiso-C15) in the cytosol. anteisopentadecanoyl-Diacylglycerol kinase (EC 2.7.1.107), encoded by A1Y1_RS02700 or WP_000002913.1.
- 1,2-Diisoheptadecanoyl-sn-glycerol + ATP => ADP + H+ + 1,2-diisoheptadecanoyl-sn-glycerol 3-phosphate (15-methyl-hexadecanoyl, iso-C17) in the cytosol. isoheptadecanoyl-Diacylglycerol kinase (EC 2.7.1.107), encoded by WP_000002913.1 or A1Y1_RS02700.
- 1,2-Diisohexadecanoyl-sn-glycerol + ATP => ADP + H+ + 1,2-diisohexadecanoyl-sn-glycerol 3-phosphate (14-methyl-pentadecanoyl, iso-C16) in the cytosol. isohexadecanoyl-Diacylglycerol kinase (EC 2.7.1.107), encoded by WP_000002913.1 or A1Y1_RS02700.
- 1,2-Diisopentadecanoyl-sn-glycerol + ATP => ADP + H+ + 1,2-diisopentadecanoyl-sn-glycerol 3-phosphate (13-methyl-tetradecanoyl, iso-C15) in the cytosol. isopentadecanoyl-Diacylglycerol kinase (EC 2.7.1.107), encoded by WP_000002913.1 or A1Y1_RS02700.
- 1,2-Diisotetradecanoyl-sn-glycerol + ATP => ADP + H+ + 1,2-diisotetradecanoyl-sn-glycerol 3-phosphate (12-methyl-tridecanoyl, iso-C14) in the cytosol. isotetradecanoyl-Diacylglycerol kinase (EC 2.7.1.107), encoded by A1Y1_RS02700 or WP_000002913.1.
- 1-Acyl-sn-glycero-3-phosphoethanolamine (n-C12:0) + H2O => laurate + sn-Glycero-3-phosphoethanolamine + H+ in the cytosol. Lysophospholipase L1 (2-acylglycerophosphoethanolamine, n-C12:0) (EC 3.1.1.5), encoded by A1Y1_RS03930 or WP_000487654.1.
- sn-Glycero-3-phosphoethanolamine + H2O => Ethanolamine + Glycerol 3-phosphate + H+ in the cytosol. Glycerophosphodiester phosphodiesterase (Glycerophosphoethanolamine) (EC 3.1.4.46), encoded by (WP_000779071.1 or A1Y1_RS05995 or WP_000073563.1) or A1Y1_RS11875.
- 1-Acyl-sn-glycero-3-phosphoethanolamine (n-C14:0) + H2O => sn-Glycero-3-phosphoethanolamine + H+ + tetradecanoate (n-C14:0) in the cytosol. Lysophospholipase L1 (2-acylglycerophosphoethanolamine, n-C14:0) (EC 3.1.1.5), encoded by WP_000487654.1 or A1Y1_RS03930.
- 1-Acyl-sn-glycero-3-phosphoethanolamine (n-C14:1) + H2O => sn-Glycero-3-phosphoethanolamine + H+ + tetradecenoate (n-C14:1) in the cytosol. Lysophospholipase L1 (2-acylglycerophosphoethanolamine, n-C14:1) (EC 3.1.1.5), encoded by WP_000487654.1 or A1Y1_RS03930.
- 1-Acyl-sn-glycero-3-phosphoethanolamine (n-C16:0) + H2O => sn-Glycero-3-phosphoethanolamine + H+ + Hexadecanoate (n-C16:0) in the cytosol. Lysophospholipase L1 (2-acylglycerophosphoethanolamine, n-C16:0) (EC 3.1.1.5), encoded by WP_000487654.1 or A1Y1_RS03930.
- 1-Acyl-sn-glycero-3-phosphoethanolamine (n-C16:1) + H2O => sn-Glycero-3-phosphoethanolamine + H+ + Hexadecenoate (n-C16:1) in the cytosol. Lysophospholipase L1 (2-acylglycerophosphoethanolamine, n-C16:1) (EC 3.1.1.5), encoded by WP_000487654.1 or A1Y1_RS03930.
- 1-Acyl-sn-glycero-3-phosphoethanolamine (n-C18:0) + H2O => sn-Glycero-3-phosphoethanolamine + H+ + octadecanoate (n-C18:0) in the cytosol. Lysophospholipase L1 (2-acylglycerophosphoethanolamine, n-C18:0) (EC 3.1.1.5), encoded by A1Y1_RS03930 or WP_000487654.1.
- 1-Acyl-sn-glycero-3-phosphoethanolamine (n-C18:1) + H2O => sn-Glycero-3-phosphoethanolamine + H+ + octadecenoate (n-C18:1) in the cytosol. Lysophospholipase L1 (2-acylglycerophosphoethanolamine, n-C18:1) (EC 3.1.1.5), encoded by A1Y1_RS03930 or WP_000487654.1.
- 1-Acyl-sn-glycero-3-phosphoglycerol (n-C12:0) + H2O => laurate + Glycerophosphoglycerol + H+ in the cytosol. Lysophospholipase L1 (2-acylglycerophosphoglycerol, n-C12:0) (EC 3.1.1.5), encoded by A1Y1_RS03930 or WP_000487654.1.
- Glycerophosphoglycerol + H2O => Glycerol 3-phosphate + Glycerol + H+ in the cytosol. Glycerophosphodiester phosphodiesterase (Glycerophosphoglycerol) (EC 3.1.4.46), encoded by (WP_000073563.1 or A1Y1_RS05995 or WP_000779071.1) or A1Y1_RS11875.
- 1-Acyl-sn-glycero-3-phosphoglycerol (n-C14:0) + H2O => Glycerophosphoglycerol + H+ + tetradecanoate (n-C14:0) in the cytosol. Lysophospholipase L1 (2-acylglycerophosphoglycerol, n-C14:0) (EC 3.1.1.5), encoded by A1Y1_RS03930 or WP_000487654.1.
- 1-Acyl-sn-glycero-3-phosphoglycerol (n-C14:1) + H2O => Glycerophosphoglycerol + H+ + tetradecenoate (n-C14:1) in the cytosol. Lysophospholipase L1 (2-acylglycerophosphoglycerol, n-C14:1) (EC 3.1.1.5), encoded by A1Y1_RS03930 or WP_000487654.1.
- 1-Acyl-sn-glycero-3-phosphoglycerol (n-C16:0) + H2O => Glycerophosphoglycerol + H+ + Hexadecanoate (n-C16:0) in the cytosol. Lysophospholipase L1 (2-acylglycerophosphoglycerol, n-C16:0) (EC 3.1.1.5), encoded by A1Y1_RS03930 or WP_000487654.1.
- 1-Acyl-sn-glycero-3-phosphoglycerol (n-C16:1) + H2O => Glycerophosphoglycerol + H+ + Hexadecenoate (n-C16:1) in the cytosol. Lysophospholipase L1 (2-acylglycerophosphoglycerol, n-C16:1) (EC 3.1.1.5), encoded by WP_000487654.1 or A1Y1_RS03930.
- 1-Acyl-sn-glycero-3-phosphoglycerol (n-C18:0) + H2O => Glycerophosphoglycerol + H+ + octadecanoate (n-C18:0) in the cytosol. Lysophospholipase L1 (2-acylglycerophosphoglycerol, n-C18:0) (EC 3.1.1.5), encoded by A1Y1_RS03930 or WP_000487654.1.
- 1-Acyl-sn-glycero-3-phosphoglycerol (n-C18:1) + H2O => Glycerophosphoglycerol + H+ + octadecenoate (n-C18:1) in the cytosol. Lysophospholipase L1 (2-acylglycerophosphoglycerol, n-C18:1) (EC 3.1.1.5), encoded by WP_000487654.1 or A1Y1_RS03930.
- 2-dodecanoyl-sn-glycerol 3-phosphate + H2O => laurate + Glycerol 3-phosphate + 2 H+ in the cytosol. Lysophospholipase L2 (2-acylglycerophosphotidate, n-C12:0) (EC 3.1.1.5), encoded by WP_000487654.1 or A1Y1_RS03930.
- 2-tetradecanoyl-sn-glycerol 3-phosphate + H2O => Glycerol 3-phosphate + 2 H+ + tetradecanoate (n-C14:0) in the cytosol. Lysophospholipase L2 (2-acylglycerophosphotidate, n-C14:0) (EC 3.1.1.5), encoded by WP_000487654.1 or A1Y1_RS03930.
- 2-tetradec-7-enoyl-sn-glycerol 3-phosphate + H2O => Glycerol 3-phosphate + 2 H+ + tetradecenoate (n-C14:1) in the cytosol. Lysophospholipase L2 (2-acylglycerophosphotidate, n-C14:1) (EC 3.1.1.5), encoded by WP_000487654.1 or A1Y1_RS03930.
- 2-hexadecanoyl-sn-glycerol 3-phosphate + H2O => Glycerol 3-phosphate + 2 H+ + Hexadecanoate (n-C16:0) in the cytosol. Lysophospholipase L2 (2-acylglycerophosphotidate, n-C16:0) (EC 3.1.1.5), encoded by WP_000487654.1 or A1Y1_RS03930.
- 2-hexadec-9-enoyl-sn-glycerol 3-phosphate + H2O => Glycerol 3-phosphate + 2 H+ + Hexadecenoate (n-C16:1) in the cytosol. Lysophospholipase L2 (2-acylglycerophosphotidate, n-C16:1) (EC 3.1.1.5), encoded by A1Y1_RS03930 or WP_000487654.1.
- 2-octadecanoyl-sn-glycerol 3-phosphate + H2O => Glycerol 3-phosphate + 2 H+ + octadecanoate (n-C18:0) in the cytosol. Lysophospholipase L2 (2-acylglycerophosphotidate, n-C18:0) (EC 3.1.1.5), encoded by A1Y1_RS03930 or WP_000487654.1.
- 2-octadec-11-enoyl-sn-glycerol 3-phosphate + H2O => Glycerol 3-phosphate + 2 H+ + octadecenoate (n-C18:1) in the cytosol. Lysophospholipase L2 (2-acylglycerophosphotidate, n-C18:1) (EC 3.1.1.5), encoded by WP_000487654.1 or A1Y1_RS03930.
- 2-Acyl-sn-glycero-3-phosphoethanolamine (n-C12:0) + H2O => laurate + sn-Glycero-3-phosphoethanolamine + H+ in the cytosol. Lysophospholipase L2 (2-acylglycerophosphoethanolamine, n-C12:0) (EC 3.1.1.5), encoded by WP_000487654.1 or A1Y1_RS03930.
- 2-Acyl-sn-glycero-3-phosphoethanolamine (n-C14:0) + H2O => sn-Glycero-3-phosphoethanolamine + H+ + tetradecanoate (n-C14:0) in the cytosol. Lysophospholipase L2 (2-acylglycerophosphoethanolamine, n-C14:0) (EC 3.1.1.5), encoded by A1Y1_RS03930 or WP_000487654.1.
- 2-Acyl-sn-glycero-3-phosphoethanolamine (n-C14:1) + H2O => sn-Glycero-3-phosphoethanolamine + H+ + tetradecenoate (n-C14:1) in the cytosol. Lysophospholipase L2 (2-acylglycerophosphoethanolamine, n-C14:1) (EC 3.1.1.5), encoded by A1Y1_RS03930 or WP_000487654.1.
- 2-Acyl-sn-glycero-3-phosphoethanolamine (n-C16:0) + H2O => sn-Glycero-3-phosphoethanolamine + H+ + Hexadecanoate (n-C16:0) in the cytosol. Lysophospholipase L2 (2-acylglycerophosphoethanolamine, n-C16:0) (EC 3.1.1.5), encoded by WP_000487654.1 or A1Y1_RS03930.
- 2-Acyl-sn-glycero-3-phosphoethanolamine (n-C16:1) + H2O => sn-Glycero-3-phosphoethanolamine + H+ + Hexadecenoate (n-C16:1) in the cytosol. Lysophospholipase L2 (2-acylglycerophosphoethanolamine, n-C16:1) (EC 3.1.1.5), encoded by A1Y1_RS03930 or WP_000487654.1.
- 2-Acyl-sn-glycero-3-phosphoethanolamine (n-C18:0) + H2O => sn-Glycero-3-phosphoethanolamine + H+ + octadecanoate (n-C18:0) in the cytosol. Lysophospholipase L2 (2-acylglycerophosphoethanolamine, n-C18:0) (EC 3.1.1.5), encoded by A1Y1_RS03930 or WP_000487654.1.
- 2-Acyl-sn-glycero-3-phosphoethanolamine (n-C18:1) + H2O => sn-Glycero-3-phosphoethanolamine + H+ + octadecenoate (n-C18:1) in the cytosol. Lysophospholipase L2 (2-acylglycerophosphoethanolamine, n-C18:1) (EC 3.1.1.5), encoded by A1Y1_RS03930 or WP_000487654.1.
- 2-Acyl-sn-glycero-3-phosphoglycerol (n-C12:0) + H2O => laurate + Glycerophosphoglycerol + H+ in the cytosol. Lysophospholipase L2 (2-acylglycerophosphoglycerol, n-C12:0) (EC 3.1.1.5), encoded by WP_000487654.1 or A1Y1_RS03930.
- 2-Acyl-sn-glycero-3-phosphoglycerol (n-C14:0) + H2O => Glycerophosphoglycerol + H+ + tetradecanoate (n-C14:0) in the cytosol. Lysophospholipase L2 (2-acylglycerophosphoglycerol, n-C14:0) (EC 3.1.1.5), encoded by A1Y1_RS03930 or WP_000487654.1.
- 2-Acyl-sn-glycero-3-phosphoglycerol (n-C14:1) + H2O => Glycerophosphoglycerol + H+ + tetradecenoate (n-C14:1) in the cytosol. Lysophospholipase L2 (2-acylglycerophosphoglycerol, n-C14:1) (EC 3.1.1.5), encoded by WP_000487654.1 or A1Y1_RS03930.
- 2-Acyl-sn-glycero-3-phosphoglycerol (n-C16:0) + H2O => Glycerophosphoglycerol + H+ + Hexadecanoate (n-C16:0) in the cytosol. Lysophospholipase L2 (2-acylglycerophosphoglycerol, n-C16:0) (EC 3.1.1.5), encoded by A1Y1_RS03930 or WP_000487654.1.
- 2-Acyl-sn-glycero-3-phosphoglycerol (n-C16:1) + H2O => Glycerophosphoglycerol + H+ + Hexadecenoate (n-C16:1) in the cytosol. Lysophospholipase L2 (2-acylglycerophosphoglycerol, n-C16:1) (EC 3.1.1.5), encoded by WP_000487654.1 or A1Y1_RS03930.
- 2-Acyl-sn-glycero-3-phosphoglycerol (n-C18:0) + H2O => Glycerophosphoglycerol + H+ + octadecanoate (n-C18:0) in the cytosol. Lysophospholipase L2 (2-acylglycerophosphoglycerol, n-C18:0) (EC 3.1.1.5), encoded by WP_000487654.1 or A1Y1_RS03930.
- 2-Acyl-sn-glycero-3-phosphoglycerol (n-C18:1) + H2O => Glycerophosphoglycerol + H+ + octadecenoate (n-C18:1) in the cytosol. Lysophospholipase L2 (2-acylglycerophosphoglycerol, n-C18:1) (EC 3.1.1.5), encoded by WP_000487654.1 or A1Y1_RS03930.
- H2O + Serine phosphoethanolamine <=> O-phosphonatoethanaminium(1-) + H+ + L-serine in the cytosol. Serine-phosphoethanolamine ethanolaminephosphohydrolase, encoded by A1Y1_RS07880 or A1Y1_RS23425.
- CTP + O-phosphonatoethanaminium(1-) + H+ => CDP-ethanolamine(1-) + Diphosphate in the cytosol. Phosphoethanolamine Cytidyltransferase (EC 2.7.7.14), encoded by A1Y1_RS20715.
- 1-alkyl 2-acylglycerol + CDP-ethanolamine(1-) + H+ => 1-alkyl 2-acylglycerol 3-phosphoethanolamine + CMP + H2O in the cytosol. Alkyl Acylglycerol Phosphoethanolamine Transferase, encoded by A1Y1_RS00565 or WP_000964122.1.
- S-Adenosyl-L-methionine + O-phosphonatoethanaminium(1-) <=> N-methylethanolaminium phosphate(1-) + S-Adenosyl-L-homocysteine + H+ in the cytosol. S-Adenosyl-L-Methionine:Ethanolamine-Phosphate N-Methyltransferase (EC 2.1.1.103), encoded by WP_001596354.1.
- N-methylethanolaminium phosphate(1-) + CTP + H+ <=> CDP-N-methylethanolamine + Diphosphate in the cytosol. CTP:N-methylethanolamine-phosphate cytidylyltransferase, encoded by A1Y1_RS09635 or WP_000246131.1.